One subsystem of Aquifex_aeolicus_VF5_SEED_model (dengxiao01/model_contorl), a genome-scale metabolic model of Aquifex aeolicus VF5: 3 reactions and 3 genes.
The model file names no subsystems; reactions are grouped by the subsystem or pathway that their identifiers have in BiGG, VMH, KEGG or MetaCyc, so a group may be only a fragment of its pathway.

1. mnxr100810c3, EC 1.17.1.2
   H(+) + (2E)-4-hydroxy-3-methylbut-2-enyl diphosphate + NADPH → NADP(+) + isopentenyl diphosphate + H2O  (cytoplasm)
   Genes: peg.1206

2. mnxr153215c3, EC 2.7.7.60
   CTP + H(+) + 2-C-methyl-D-erythritol 4-phosphate ⇌ diphosphate + 4-CDP-2-C-methyl-D-erythritol  (cytoplasm)
   Genes: peg.922

3. mnxr188381c3, EC 4.6.1.12
   CMP + 2-C-methyl-D-erythritol 2,4-cyclic diphosphate ⇌ 4-CDP-2-C-methyl-D-erythritol 2-phosphate  (cytoplasm)
   Genes: peg.667

Subsystem: Biosynthesis of steroids